# Cardiolipin Biosynthesis CL(i-13:0/14:0/18:2(9Z,11Z)/i-19:0) (PW316180)

Organism: Mus musculus
Category: Metabolic
Propagated by homology from PW233128

## Summary
Cardiolipin (CL) is an important component of the inner mitochondrial membrane where it constitutes about 20% of the total lipid composition. It is essential for the optimal function of numerous enzymes that are involved in mitochondrial energy metabolism (Wikipedia). Cardiolipin biosynthesis occurs mainly in the mitochondria, but there also exists an alternative synthesis route for CDP-diacylglycerol that takes place in the endoplasmic reticulum. This second route may supplement this pathway. All membrane-localized enzymes are coloured dark green in the image. First, dihydroxyacetone phosphate (or glycerone phosphate) from glycolysis is used by the cytosolic enzyme glycerol-3-phosphate dehydrogenase [NAD(+)] to synthesize sn-glycerol 3-phosphate. Second, the mitochondrial outer membrane enzyme glycerol-3-phosphate acyltransferase esterifies an acyl-group to the sn-1 position of sn-glycerol 3-phosphate to form 1-acyl-sn-glycerol 3-phosphate (lysophosphatidic acid or LPA). Third, the enzyme 1-acyl-sn-glycerol-3-phosphate acyltransferase converts LPA into phosphatidic acid (PA or 1,2-diacyl-sn-glycerol 3-phosphate) by esterifying an acyl-group to the sn-2 position of the glycerol backbone. PA is then transferred to the inner mitochondrial membrane to continue cardiolipin synthesis. Fourth, magnesium-dependent phosphatidate cytidylyltransferase catalyzes the conversion of PA into CDP-diacylglycerol. Fifth, CDP-diacylglycerol--glycerol-3-phosphate 3-phosphatidyltransferase synthesizes phosphatidylglycerophosphate (PGP). Sixth, phosphatidylglycerophosphatase and protein-tyrosine phosphatase dephosphorylates PGP to form phosphatidylglycerol (PG). Last, cardiolipin synthase catalyzes the synthesis of cardiolipin by transferring a phosphatidyl group from a second CDP-diacylglycerol to PG. It requires a divalent metal cation cofactor.

## Proteins
Glycerol-3-phosphate dehydrogenase [NAD(+)], cytoplasmic (Gpd1, P13707); Glycerol-3-phosphate dehydrogenase [NAD(+)], cytoplasmic (Gpd1, Q5DTS5); 1-Acyl-sn-glycerol-3-phosphate acyltransferase epsilon (Agpat5, Q9D1E8); 1-acyl-sn-glycerol-3-phosphate acyltransferase epsilon (Agpat5, Q8CGN6); Phosphatidate cytidylyltransferase 2 (Cds2, Q99L43); Phosphatidate cytidylyltransferase 2 (Cds2, Q6NSU1); CDP-diacylglycerol--glycerol-3-phosphate 3-phosphatidyltransferase, mitochondrial (Pgs1, Q8BHF7); CDP-diacylglycerol--glycerol-3-phosphate 3-phosphatidyltransferase, mitochondrial (Pgs1, Q8R4R7); Phosphatidylglycerophosphatase and protein-tyrosine phosphatase 1 (Ptpmt1, Q66GT5); Phosphatidylglycerophosphatase and protein-tyrosine phosphatase 1 (Ptpmt1, Q9D622); Glycerol-3-phosphate acyltransferase; Cardiolipin synthase

## Genes in the diagram
Gpam, Crls1

## Metabolites
CDP-DG(18:2(9Z,11Z)/i-19:0); Coenzyme A; Cytidine monophosphate; Cytidine triphosphate; Dihydroxyacetone phosphate; Glycerol 3-phosphate; Hydrogen Ion; Isotridecanoyl-CoA; LysoPA(i-13:0/0:0); NAD; NADH; PG(16:0/16:0); Phosphate; Pyrophosphate; Tetradecanoyl-CoA ; Water

## Reactions among these elements
1. Dihydroxyacetone phosphate + NADH => Glycerol 3-phosphate + NAD; enzyme: Glycerol-3-phosphate dehydrogenase [NAD(+)], cytoplasmic (Gpd1)
2. Isotridecanoyl-CoA + Glycerol 3-phosphate => Coenzyme A + LysoPA(i-13:0/0:0); enzyme: Glycerol-3-phosphate acyltransferase